PlantCoreMetabolism v1.3.0 (NAMlab/PlantEd): formaldehydeassimilationIII(dihydroxyacetonecycle)
Organism: an organism or community that the file does not name
48 reactions.

1. F16ALDOLASE-RXN:Fructose-bisphosphate aldolase, EC 4.1.2.13
   FRUCTOSE-16-DIPHOSPHATE ⇌ GAP + DIHYDROXY-ACETONE-PHOSPHATE  (plastid)

2. TRIOSEPISOMERIZATION-RXN:Triosephosphate isomerase, EC 5.3.1.1
   GAP ⇌ DIHYDROXY-ACETONE-PHOSPHATE  (plastid)

3. 1TRANSKETO-RXN:Transketolase, EC 2.2.1.1
   GAP + D-SEDOHEPTULOSE-7-P ⇌ XYLULOSE-5-PHOSPHATE + RIBOSE_5P  (plastid)

4. RIB5PISOM-RXN:Ribose 5-phosphate epimerase, EC 5.3.1.6
   RIBOSE_5P ⇌ RIBULOSE-5P  (plastid)

5. RIBULP3EPIM-RXN:ribulose phosphate 3-epimerase, EC 5.1.3.1
   RIBULOSE-5P ⇌ XYLULOSE-5-PHOSPHATE  (plastid)

6. 2TRANSKETO-RXN:Transketolase, EC 2.2.1.1
   XYLULOSE-5-PHOSPHATE + ERYTHROSE-4P ⇌ FRUCTOSE-6P + GAP  (plastid)

7. TRANSALDOL-RXN:Transaldolase, EC 2.2.1.2
   GAP + D-SEDOHEPTULOSE-7-P ⇌ ERYTHROSE-4P + FRUCTOSE-6P  (plastid)

8. GAPOXNPHOSPHN-RXN:Glyceraldehyde 3-phosphate dehydrogenase (phosphorylating), EC 1.2.1.12
   GAP + Pi + NAD ⇌ H+ + NADH + DPG  (plastid)

9. PHOSGLYPHOS-RXN:Phosphoglycerate kinase, EC 2.7.2.3
   0.1 H+ + G3P + ATP ⇌ DPG + ADP  (plastid)

10. F16ALDOLASE-RXN:Fructose-bisphosphate aldolase, EC 4.1.2.13
   FRUCTOSE-16-DIPHOSPHATE ⇌ DIHYDROXY-ACETONE-PHOSPHATE + GAP  (cytoplasm)

11. TRIOSEPISOMERIZATION-RXN:Triosephosphate isomerase, EC 5.3.1.1
   GAP ⇌ DIHYDROXY-ACETONE-PHOSPHATE  (cytoplasm)

12. GAPOXNPHOSPHN-RXN:Glyceraldehyde 3-phosphate dehydrogenase (phosphorylating), EC 1.2.1.12
   GAP + NAD + Pi ⇌ 1.3 H+ + NADH + DPG  (cytoplasm)

13. PHOSGLYPHOS-RXN:Phosphoglycerate kinase, EC 2.7.2.3
   0.15 H+ + G3P + ATP ⇌ DPG + ADP  (cytoplasm)

14. RIBULP3EPIM-RXN:ribulose phosphate 3-epimerase, EC 5.1.3.1
   RIBULOSE-5P ⇌ XYLULOSE-5-PHOSPHATE  (cytoplasm)

15. F16BDEPHOS-RXN:Fructose-bisphosphatase, EC 3.1.3.11
   0.3 H+ + FRUCTOSE-16-DIPHOSPHATE + H2O → FRUCTOSE-6P + Pi  (cytoplasm)

16. F16BDEPHOS-RXN:Fructose-bisphosphatase, EC 3.1.3.11
   FRUCTOSE-16-DIPHOSPHATE + H2O → Pi + FRUCTOSE-6P  (plastid)

17. F16ALDOLASE-RXN:Fructose-bisphosphate aldolase, EC 4.1.2.13
   FRUCTOSE-16-DIPHOSPHATE ⇌ GAP + DIHYDROXY-ACETONE-PHOSPHATE  (plastid)

18. TRIOSEPISOMERIZATION-RXN:Triosephosphate isomerase, EC 5.3.1.1
   GAP ⇌ DIHYDROXY-ACETONE-PHOSPHATE  (plastid)

19. 1TRANSKETO-RXN:Transketolase, EC 2.2.1.1
   D-SEDOHEPTULOSE-7-P + GAP ⇌ XYLULOSE-5-PHOSPHATE + RIBOSE_5P  (plastid)

20. RIB5PISOM-RXN:Ribose 5-phosphate epimerase, EC 5.3.1.6
   RIBOSE_5P ⇌ RIBULOSE-5P  (plastid)

21. RIBULP3EPIM-RXN:ribulose phosphate 3-epimerase, EC 5.1.3.1
   RIBULOSE-5P ⇌ XYLULOSE-5-PHOSPHATE  (plastid)

22. 2TRANSKETO-RXN:Transketolase, EC 2.2.1.1
   XYLULOSE-5-PHOSPHATE + ERYTHROSE-4P ⇌ FRUCTOSE-6P + GAP  (plastid)

23. TRANSALDOL-RXN:Transaldolase, EC 2.2.1.2
   GAP + D-SEDOHEPTULOSE-7-P ⇌ ERYTHROSE-4P + FRUCTOSE-6P  (plastid)

24. GAPOXNPHOSPHN-RXN:Glyceraldehyde 3-phosphate dehydrogenase (phosphorylating), EC 1.2.1.12
   GAP + Pi + NAD ⇌ H+ + NADH + DPG  (plastid)

25. PHOSGLYPHOS-RXN:Phosphoglycerate kinase, EC 2.7.2.3
   0.1 H+ + G3P + ATP ⇌ DPG + ADP  (plastid)

26. F16ALDOLASE-RXN:Fructose-bisphosphate aldolase, EC 4.1.2.13
   FRUCTOSE-16-DIPHOSPHATE ⇌ DIHYDROXY-ACETONE-PHOSPHATE + GAP  (cytoplasm)

27. TRIOSEPISOMERIZATION-RXN:Triosephosphate isomerase, EC 5.3.1.1
   GAP ⇌ DIHYDROXY-ACETONE-PHOSPHATE  (cytoplasm)

28. GAPOXNPHOSPHN-RXN:Glyceraldehyde 3-phosphate dehydrogenase (phosphorylating), EC 1.2.1.12
   GAP + NAD + Pi ⇌ DPG + 1.3 H+ + NADH  (cytoplasm)

29. PHOSGLYPHOS-RXN:Phosphoglycerate kinase, EC 2.7.2.3
   0.15 H+ + G3P + ATP ⇌ DPG + ADP  (cytoplasm)

30. RIBULP3EPIM-RXN:ribulose phosphate 3-epimerase, EC 5.1.3.1
   RIBULOSE-5P ⇌ XYLULOSE-5-PHOSPHATE  (cytoplasm)

31. F16BDEPHOS-RXN:Fructose-bisphosphatase, EC 3.1.3.11
   0.3 H+ + FRUCTOSE-16-DIPHOSPHATE + H2O → FRUCTOSE-6P + Pi  (cytoplasm)

32. F16BDEPHOS-RXN:Fructose-bisphosphatase, EC 3.1.3.11
   FRUCTOSE-16-DIPHOSPHATE + H2O → FRUCTOSE-6P + Pi  (plastid)

33. F16ALDOLASE-RXN:Fructose-bisphosphate aldolase, EC 4.1.2.13
   FRUCTOSE-16-DIPHOSPHATE ⇌ GAP + DIHYDROXY-ACETONE-PHOSPHATE  (plastid)

34. TRIOSEPISOMERIZATION-RXN:Triosephosphate isomerase, EC 5.3.1.1
   GAP ⇌ DIHYDROXY-ACETONE-PHOSPHATE  (plastid)

35. 1TRANSKETO-RXN:Transketolase, EC 2.2.1.1
   D-SEDOHEPTULOSE-7-P + GAP ⇌ XYLULOSE-5-PHOSPHATE + RIBOSE_5P  (plastid)

36. RIB5PISOM-RXN:Ribose 5-phosphate epimerase, EC 5.3.1.6
   RIBOSE_5P ⇌ RIBULOSE-5P  (plastid)

37. RIBULP3EPIM-RXN:ribulose phosphate 3-epimerase, EC 5.1.3.1
   RIBULOSE-5P ⇌ XYLULOSE-5-PHOSPHATE  (plastid)

38. 2TRANSKETO-RXN:Transketolase, EC 2.2.1.1
   XYLULOSE-5-PHOSPHATE + ERYTHROSE-4P ⇌ FRUCTOSE-6P + GAP  (plastid)

39. TRANSALDOL-RXN:Transaldolase, EC 2.2.1.2
   GAP + D-SEDOHEPTULOSE-7-P ⇌ ERYTHROSE-4P + FRUCTOSE-6P  (plastid)

40. GAPOXNPHOSPHN-RXN:Glyceraldehyde 3-phosphate dehydrogenase (phosphorylating), EC 1.2.1.12
   GAP + Pi + NAD ⇌ H+ + NADH + DPG  (plastid)

41. PHOSGLYPHOS-RXN:Phosphoglycerate kinase, EC 2.7.2.3
   0.1 H+ + G3P + ATP ⇌ DPG + ADP  (plastid)

42. F16ALDOLASE-RXN:Fructose-bisphosphate aldolase, EC 4.1.2.13
   FRUCTOSE-16-DIPHOSPHATE ⇌ DIHYDROXY-ACETONE-PHOSPHATE + GAP  (cytoplasm)

43. TRIOSEPISOMERIZATION-RXN:Triosephosphate isomerase, EC 5.3.1.1
   GAP ⇌ DIHYDROXY-ACETONE-PHOSPHATE  (cytoplasm)

44. GAPOXNPHOSPHN-RXN:Glyceraldehyde 3-phosphate dehydrogenase (phosphorylating), EC 1.2.1.12
   GAP + NAD + Pi ⇌ DPG + 1.3 H+ + NADH  (cytoplasm)

45. PHOSGLYPHOS-RXN:Phosphoglycerate kinase, EC 2.7.2.3
   0.15 H+ + G3P + ATP ⇌ DPG + ADP  (cytoplasm)

46. RIBULP3EPIM-RXN:ribulose phosphate 3-epimerase, EC 5.1.3.1
   RIBULOSE-5P ⇌ XYLULOSE-5-PHOSPHATE  (cytoplasm)

47. F16BDEPHOS-RXN:Fructose-bisphosphatase, EC 3.1.3.11
   0.3 H+ + FRUCTOSE-16-DIPHOSPHATE + H2O → FRUCTOSE-6P + Pi  (cytoplasm)

48. F16BDEPHOS-RXN:Fructose-bisphosphatase, EC 3.1.3.11
   FRUCTOSE-16-DIPHOSPHATE + H2O → FRUCTOSE-6P + Pi  (plastid)